2702.463 (emmamglass/bacterialvaginosis_interactions): Thiamine metabolism
Organism: Gardnerella vaginalis
7 reactions and 6 genes.
The model file names no subsystems; reactions are grouped by the subsystem or pathway that their identifiers have in BiGG, VMH, KEGG or MetaCyc, so a group may be only a fragment of its pathway.
Gene identifiers with a prefix, such as gvh:HMPREF9231_0090, appear to be sequence matches in KEGG and can belong to other species.

reaction | equation | compartment | EC | gene rule | PMID
rxn31983_c: Hydroxyethylthiazole Kinase | 4-Methyl-5--2-hydroxyethyl-thiazole + ATP <-> 4-Methyl-5--2-phosphoethyl-thiazole + ADP + H+ | cytosol | 2.7.1.50 | gvh:HMPREF9231_0090 or gvh:HMPREF9231_0999 | -
rxn07295_c: glycine oxidase | Glycine -> Iminoglycine + 2 H+ | cytosol | 1.4.3.19 | gvh:HMPREF9231_1298 | -
rxn28046_c: Hydroxymethylpyrimidine Kinase (Phosphorylating) | Toxopyrimidine + ATP <-> ADP + H+ + 4-Amino-5-phosphomethyl-2-methylpyrimidine | cytosol | 2.7.1.49 | gvg:HMPREF0421_20209 | -
rxn28109_c: Hydroxymethylpyrimidine Phosphokinase | 4-Amino-5-phosphomethyl-2-methylpyrimidine + ATP <-> 4-Amino-2-methyl-5-diphosphomethylpyrimidine + ADP | cytosol | 2.7.4.7 | gvg:HMPREF0421_20209 | -
rxn33098_c: Rxnqt-4191.D | Thiamine phosphate + H2O -> Thiamin + Phosphate + H+ | cytosol | 3.1.3.-, 3.1.3.100, 3.1.3.2 | psuu:Psuf_007680 | -
rxn32226_c: Thiamine Pyrophosphokinase | ATP + Thiamin <-> AMP + TPP + H+ | cytosol | 2.7.6.2 | gvg:HMPREF0421_21167 | -
rxn31790_c: Thiamin Diphosphate Phosphohydrolase | TPP + H2O <-> Phosphate + H+ + Thiamine phosphate | cytosol | 3.6.1.15 | psuu:Psuf_007680 | -

Genes: gvh:HMPREF9231_0090, gvh:HMPREF9231_0999, psuu:Psuf_007680, gvg:HMPREF0421_21167, gvh:HMPREF9231_1298, gvg:HMPREF0421_20209